Pathway: Fatty acid metabolism - Nonomuraea gerenzanensis
KEGG pathway ngn01212
Organism: Nonomuraea gerenzanensis (Prokaryotes > Bacteria > Actinomycetota > Nonomuraea)
Projected from a reference pathway through KEGG orthologs, so not all of it need apply to this organism.
Only part of this genome's gene assignments is listed here.
Class: Pathway map

[beta-Oxidation (module M00087, partly present)]
1) Palmitoyl-CoA => trans-Hexadec-2-enoyl-CoA. Palmitoyl-CoA + FAD <=> trans-Hexadec-2-enoyl-CoA + FADH2 (R01279, EC 1.3.8.7). Catalysed by acyl-CoA dehydrogenase: LCN96_22640.
2) trans-Hexadec-2-enoyl-CoA <=> (S)-3-Hydroxyhexadecanoyl-CoA. Reaction R04738.
3) (S)-3-Hydroxyhexadecanoyl-CoA <=> 3-Oxopalmitoyl-CoA. Reaction R04737.
4) 3-Oxopalmitoyl-CoA <=> Tetradecanoyl-CoA + Acetyl-CoA. Tetradecanoyl-CoA + Acetyl-CoA <=> CoA + 3-Oxopalmitoyl-CoA (R03991, EC 2.3.1.16). Catalysed by acetyl-CoA acyltransferase: LCN96_41245.
5) Tetradecanoyl-CoA => trans-Tetradec-2-enoyl-CoA. Tetradecanoyl-CoA + FAD <=> trans-Tetradec-2-enoyl-CoA + FADH2 (R03990, EC 1.3.8.7). Catalysed by acyl-CoA dehydrogenase: LCN96_22640.
6) trans-Tetradec-2-enoyl-CoA <=> (S)-3-Hydroxytetradecanoyl-CoA. Reaction R04740.
7) (S)-3-Hydroxytetradecanoyl-CoA <=> 3-Oxotetradecanoyl-CoA. Reaction R04739.
8) 3-Oxotetradecanoyl-CoA <=> Lauroyl-CoA + Acetyl-CoA. Lauroyl-CoA + Acetyl-CoA <=> CoA + 3-Oxotetradecanoyl-CoA (R03858, EC 2.3.1.16). Catalysed by acetyl-CoA acyltransferase: LCN96_41245.
9) Lauroyl-CoA => 2-trans-Dodecenoyl-CoA. Lauroyl-CoA + FAD <=> 2-trans-Dodecenoyl-CoA + FADH2 (R03857, EC 1.3.8.7). Catalysed by acyl-CoA dehydrogenase: LCN96_22640.
10) 2-trans-Dodecenoyl-CoA <=> (S)-3-Hydroxydodecanoyl-CoA. Reaction R04170.
11) (S)-3-Hydroxydodecanoyl-CoA <=> 3-Oxododecanoyl-CoA. Reaction R04741.
12) 3-Oxododecanoyl-CoA <=> Decanoyl-CoA + Acetyl-CoA. Decanoyl-CoA + Acetyl-CoA <=> CoA + 3-Oxododecanoyl-CoA (R04742, EC 2.3.1.16). Catalysed by acetyl-CoA acyltransferase: LCN96_41245.
13) Decanoyl-CoA => trans-Dec-2-enoyl-CoA. Decanoyl-CoA + FAD <=> trans-Dec-2-enoyl-CoA + FADH2 (R04754, EC 1.3.8.7). Catalysed by acyl-CoA dehydrogenase: LCN96_22640.
14) trans-Dec-2-enoyl-CoA <=> (S)-Hydroxydecanoyl-CoA. Reaction R04744.
15) (S)-Hydroxydecanoyl-CoA <=> 3-Oxodecanoyl-CoA. Reaction R04743.
16) 3-Oxodecanoyl-CoA <=> Octanoyl-CoA + Acetyl-CoA. Octanoyl-CoA + Acetyl-CoA <=> CoA + 3-Oxodecanoyl-CoA (R03778, EC 2.3.1.16). Catalysed by acetyl-CoA acyltransferase: LCN96_41245.
17) Octanoyl-CoA => trans-Oct-2-enoyl-CoA. Octanoyl-CoA + FAD <=> trans-Oct-2-enoyl-CoA + FADH2 (R03777, EC 1.3.8.7). Catalysed by acyl-CoA dehydrogenase: LCN96_22640.
18) trans-Oct-2-enoyl-CoA <=> (S)-3-Hydroxyoctanoyl-CoA. Reaction R04746.
19) (S)-3-Hydroxyoctanoyl-CoA <=> 3-Oxooctanoyl-CoA. Reaction R04745.
20) 3-Oxooctanoyl-CoA <=> Hexanoyl-CoA + Acetyl-CoA. Hexanoyl-CoA + Acetyl-CoA <=> CoA + 3-Oxooctanoyl-CoA (R04747, EC 2.3.1.16). Catalysed by acetyl-CoA acyltransferase: LCN96_41245.
21) Hexanoyl-CoA => trans-Hex-2-enoyl-CoA. Hexanoyl-CoA + FAD <=> trans-Hex-2-enoyl-CoA + FADH2 (R04751, EC 1.3.8.7). Catalysed by acyl-CoA dehydrogenase: LCN96_22640.
22) trans-Hex-2-enoyl-CoA <=> (S)-Hydroxyhexanoyl-CoA. Reaction R04749.
23) (S)-Hydroxyhexanoyl-CoA <=> 3-Oxohexanoyl-CoA. Reaction R04748.
24) 3-Oxohexanoyl-CoA <=> Butanoyl-CoA + Acetyl-CoA. Acetyl-CoA + Butanoyl-CoA <=> CoA + 3-Oxohexanoyl-CoA (R01177, EC 2.3.1.16, 2.3.1.9). Catalysed by acetyl-CoA C-acetyltransferase: LCN96_04410, LCN96_07200, LCN96_09100, LCN96_11000, LCN96_28095, LCN96_45020, LCN96_48485, LCN96_48715, LCN96_50335; acetyl-CoA acyltransferase: LCN96_41245.
25) Butanoyl-CoA <=> Crotonoyl-CoA. Butanoyl-CoA + FAD <=> FADH2 + Crotonoyl-CoA (R01175, EC 1.3.8.7). Catalysed by acyl-CoA dehydrogenase: LCN96_22640.
26) Crotonoyl-CoA <=> (S)-3-Hydroxybutanoyl-CoA. Reaction R03026.
27) (S)-3-Hydroxybutanoyl-CoA <=> Acetoacetyl-CoA. Reaction R01975.
28) Acetoacetyl-CoA <=> Acetyl-CoA. 2 Acetyl-CoA <=> CoA + Acetoacetyl-CoA (R00238, EC 2.3.1.16, 2.3.1.9). Catalysed by acetyl-CoA C-acetyltransferase: LCN96_04410, LCN96_07200, LCN96_09100, LCN96_11000, LCN96_28095, LCN96_45020, LCN96_48485, LCN96_48715, LCN96_50335; acetyl-CoA acyltransferase: LCN96_41245.

[Further reactions]
* Acetoacetyl-[acp] => (3R)-3-Hydroxybutanoyl-[acyl-carrier protein]. (3R)-3-Hydroxybutanoyl-[acyl-carrier protein] + NADP+ <=> Acetoacetyl-[acp] + NADPH + H+ (R04533, EC 1.1.1.100). Catalysed by 3-oxoacyl-[acyl-carrier protein] reductase: LCN96_05225, LCN96_35460, LCN96_42655, LCN96_43010.
* 3-Oxohexanoyl-[acp] => (3R)-3-Hydroxyhexanoyl-[acyl-carrier protein]. (3R)-3-Hydroxyhexanoyl-[acyl-carrier protein] + NADP+ <=> 3-Oxohexanoyl-[acp] + NADPH + H+ (R04953, EC 1.1.1.100). Catalysed by 3-oxoacyl-[acyl-carrier protein] reductase: LCN96_05225, LCN96_35460, LCN96_42655, LCN96_43010.
* 3-Oxooctanoyl-[acp] => (3R)-3-Hydroxyoctanoyl-[acyl-carrier protein]. (3R)-3-Hydroxyoctanoyl-[acyl-carrier protein] + NADP+ <=> 3-Oxooctanoyl-[acp] + NADPH + H+ (R04536, EC 1.1.1.100). Catalysed by 3-oxoacyl-[acyl-carrier protein] reductase: LCN96_05225, LCN96_35460, LCN96_42655, LCN96_43010.
* 3-Oxodecanoyl-[acp] => (3R)-3-Hydroxydecanoyl-[acyl-carrier protein]. (3R)-3-Hydroxydecanoyl-[acyl-carrier protein] + NADP+ <=> 3-Oxodecanoyl-[acp] + NADPH (R04534, EC 1.1.1.100). Catalysed by 3-oxoacyl-[acyl-carrier protein] reductase: LCN96_05225, LCN96_35460, LCN96_42655, LCN96_43010.
* 3-Oxododecanoyl-[acp] => (3R)-3-Hydroxydodecanoyl-[acyl-carrier protein]. (3R)-3-Hydroxydodecanoyl-[acyl-carrier protein] + NADP+ <=> 3-Oxododecanoyl-[acp] + NADPH + H+ (R04964, EC 1.1.1.100). Catalysed by 3-oxoacyl-[acyl-carrier protein] reductase: LCN96_05225, LCN96_35460, LCN96_42655, LCN96_43010.
* 3-Oxotetradecanoyl-[acp] => (3R)-3-Hydroxytetradecanoyl-[acyl-carrier protein]. (3R)-3-Hydroxytetradecanoyl-[acyl-carrier protein] + NADP+ <=> 3-Oxotetradecanoyl-[acp] + NADPH + H+ (R04566, EC 1.1.1.100). Catalysed by 3-oxoacyl-[acyl-carrier protein] reductase: LCN96_05225, LCN96_35460, LCN96_42655, LCN96_43010.
* 3-Oxohexadecanoyl-[acp] => (3R)-3-Hydroxypalmitoyl-[acyl-carrier protein]. (3R)-3-Hydroxypalmitoyl-[acyl-carrier protein] + NADP+ <=> 3-Oxohexadecanoyl-[acp] + NADPH + H+ (R04543, EC 1.1.1.100). Catalysed by 3-oxoacyl-[acyl-carrier protein] reductase: LCN96_05225, LCN96_35460, LCN96_42655, LCN96_43010.
* Acetyl-CoA => Malonyl-CoA. ATP + Acetyl-CoA + HCO3- <=> ADP + Orthophosphate + Malonyl-CoA (R00742, EC 6.4.1.2). Catalysed by acetyl-CoA carboxylase, biotin carboxylase subunit: LCN96_42590; acetyl-CoA carboxylase biotin carboxyl carrier protein: accB (LCN96_42595); acetyl-CoA/propionyl-CoA/long-chain acyl-CoA carboxylase, biotin carboxylase, biotin carboxyl carrier protein: LCN96_06005, LCN96_27250.
* Hexadecanoic acid => Palmitoyl-CoA. ATP + Hexadecanoic acid + CoA <=> AMP + Palmitoyl-CoA + Diphosphate (R01280, EC 6.2.1.3). Catalysed by long-chain-fatty-acid---CoA ligase: LCN96_07125, LCN96_07185, LCN96_17715, LCN96_19785, LCN96_28100, LCN96_29515, LCN96_40495, LCN96_40525, LCN96_41830, LCN96_42940, LCN96_52520, LCN96_54120.
* 3-Oxostearoyl-[acp] => (3R)-3-Hydroxyoctadecanoyl-[acyl-carrier protein]. 3-Oxostearoyl-[acp] + NADPH + H+ <=> (3R)-3-Hydroxyoctadecanoyl-[acyl-carrier protein] + NADP+ (R07763, EC 1.1.1.100). Catalysed by 3-oxoacyl-[acyl-carrier protein] reductase: LCN96_05225, LCN96_35460, LCN96_42655, LCN96_43010.

[Modules complete in this genome]
* beta-Oxidation, acyl-CoA synthesis (M00086)
